BiGGr 562_29093: Transport, Outer Membrane Porin (part 2 of 2)
Organism: Escherichia coli (genome 562.29093)
268 reactions and 8 genes.
The model file names no subsystems; reactions are grouped by the subsystem or pathway that their identifiers have in BiGG, VMH, KEGG or MetaCyc, so a group may be only a fragment of its pathway.

- N-acetyl-D-glucosamine [extracellular space] <-> N-acetyl-D-glucosamine [periplasm]. N-Acetyl-D-glucosamine transport via diffusion (extracellular to periplasm), encoded by ALAOHMFO_04209 or ALAOHMFO_04947 or ALAOHMFO_00407 or ALAOHMFO_01207.
- L-methionine [extracellular space] <-> L-methionine [periplasm]. L-methionine transport via diffusion (extracellular to periplasm), encoded by ALAOHMFO_04209 or ALAOHMFO_04947 or ALAOHMFO_00407 or ALAOHMFO_01207.
- D-mannitol [extracellular space] <-> D-mannitol [periplasm]. mannitol transport via diffusion (extracellular to periplasm), encoded by ALAOHMFO_00407 or ALAOHMFO_01207 or ALAOHMFO_04209 or ALAOHMFO_04947.
- D-glucopyranose 6-phosphate(2-) [extracellular space] <-> D-glucopyranose 6-phosphate(2-) [periplasm]. glucose 6-phosphate transport via diffusion (extracellular to periplasm), encoded by ALAOHMFO_04209 or ALAOHMFO_04947 or ALAOHMFO_00407 or ALAOHMFO_01207.
- sodium(1+) [extracellular space] <-> sodium(1+) [periplasm]. sodium transport via diffusion (extracellular to periplasm), encoded by ALAOHMFO_04209 or ALAOHMFO_04947 or ALAOHMFO_00407 or ALAOHMFO_01207.
- molybdate [extracellular space] <-> molybdate [periplasm]. molybdate transport via diffusion (extracellular to periplasm), encoded by ALAOHMFO_04209 or ALAOHMFO_04947 or ALAOHMFO_00407 or ALAOHMFO_01207.
- nickel(2+) [extracellular space] <-> nickel(2+) [periplasm]. nickel transport via diffusion (extracellular to periplasm), encoded by ALAOHMFO_04209 or ALAOHMFO_04947 or ALAOHMFO_00407 or ALAOHMFO_01207.
- nicotinate [extracellular space] <-> nicotinate [periplasm]. Nicotinic acid transport via diffusion (extracellular to periplasm), encoded by ALAOHMFO_04209 or ALAOHMFO_04947 or ALAOHMFO_00407 or ALAOHMFO_01207.
- ammonium [extracellular space] <-> ammonium [periplasm]. ammonia transport via diffusion (extracellular to periplasm), encoded by ALAOHMFO_00407 or ALAOHMFO_01207 or ALAOHMFO_04209 or ALAOHMFO_04947.
- hydrogen peroxide [extracellular space] <-> hydrogen peroxide [periplasm]. hydrogen peroxide transport via diffusion (external), encoded by ALAOHMFO_04209 or ALAOHMFO_04947 or ALAOHMFO_00407 or ALAOHMFO_01207.
- adenine [extracellular space] <-> adenine [periplasm]. adenine transport via diffusion (extracellular to periplasm), encoded by ALAOHMFO_04209 or ALAOHMFO_04947 or ALAOHMFO_00407 or ALAOHMFO_01207.
- arsenite(3-) [extracellular space] <-> arsenite(3-) [periplasm]. arsenite transport via diffusion (extracellular to periplasm), encoded by ALAOHMFO_04209 or ALAOHMFO_04947 or ALAOHMFO_00407 or ALAOHMFO_01207.
- agmatinium(2+) [extracellular space] <-> agmatinium(2+) [periplasm]. agmatine transport via diffusion (extracellular to periplasm), encoded by ALAOHMFO_04209 or ALAOHMFO_04947 or ALAOHMFO_00407 or ALAOHMFO_01207.
- L-alanine [extracellular space] <-> L-alanine [periplasm]. L-alanine transport via diffusion (extracellular to periplasm), encoded by ALAOHMFO_04209 or ALAOHMFO_00407 or ALAOHMFO_01207 or ALAOHMFO_04947.
- beta-alanine [extracellular space] <-> beta-alanine [periplasm]. beta-alanine transport via diffusion (extracellular to periplasm), encoded by ALAOHMFO_04209 or ALAOHMFO_04947 or ALAOHMFO_00407 or ALAOHMFO_01207.
- D-alanine [extracellular space] <-> D-alanine [periplasm]. D-Alanine transport via diffusion (extracellular to periplasm), encoded by ALAOHMFO_04209 or ALAOHMFO_04947 or ALAOHMFO_00407 or ALAOHMFO_01207.
- 2-(alpha-D-mannosyl)-D-glycerate [extracellular space] <-> 2-(alpha-D-mannosyl)-D-glycerate [periplasm]. 2-O-alpha-mannosyl-D-glycerate transport via diffusion (extracellular to periplasm), encoded by ALAOHMFO_04209 or ALAOHMFO_04947 or ALAOHMFO_00407 or ALAOHMFO_01207.
- adenosine 5'-monophosphate(2-) [extracellular space] <-> adenosine 5'-monophosphate(2-) [periplasm]. AMP transport via diffusion (extracellular to periplasm), encoded by ALAOHMFO_01207 or ALAOHMFO_04209 or ALAOHMFO_04947 or ALAOHMFO_00407.
- D-fructofuranuronate [extracellular space] <-> D-fructofuranuronate [periplasm]. D-fructuronate transport via diffusion (extracellular), encoded by ALAOHMFO_04209 or ALAOHMFO_04947 or ALAOHMFO_00407 or ALAOHMFO_01207.
- aldehydo-L-arabinose [extracellular space] <-> aldehydo-L-arabinose [periplasm]. L-arabinose transport via diffusion (extracellular to periplasm), encoded by ALAOHMFO_04209 or ALAOHMFO_04947 or ALAOHMFO_00407 or ALAOHMFO_01207.
- L-argininium(1+) [extracellular space] <-> L-argininium(1+) [periplasm]. L-arginine transport via diffusion (extracellular to periplasm), encoded by ALAOHMFO_04209 or ALAOHMFO_04947 or ALAOHMFO_00407 or ALAOHMFO_01207.
- L-ascorbic acid [extracellular space] <-> L-ascorbic acid [periplasm]. L-ascorbate transport via diffusion (extracellular to periplasm), encoded by ALAOHMFO_04209 or ALAOHMFO_04947 or ALAOHMFO_00407 or ALAOHMFO_01207.
- D-glycerate [extracellular space] <-> D-glycerate [periplasm]. D-glycerate transport via diffusion (extracellular to periplasm), encoded by ALAOHMFO_04209 or ALAOHMFO_04947 or ALAOHMFO_00407 or ALAOHMFO_01207.
- butyrate [extracellular space] <-> butyrate [periplasm]. Butyrate transport via diffusion (extracellular to periplasm), encoded by ALAOHMFO_04209 or ALAOHMFO_04947 or ALAOHMFO_00407 or ALAOHMFO_01207.
- choline [extracellular space] <-> choline [periplasm]. choline transport via diffusion (extracellular to periplasm), encoded by ALAOHMFO_04209 or ALAOHMFO_04947 or ALAOHMFO_00407 or ALAOHMFO_01207.
- S-methyl-L-methionine [extracellular space] <-> S-methyl-L-methionine [periplasm]. S-methyl-L-methionine transport via diffusion (extracellular to periplasm), encoded by ALAOHMFO_04209 or ALAOHMFO_04947 or ALAOHMFO_00407 or ALAOHMFO_01207.
- iron(3+) [extracellular space] <-> iron(3+) [periplasm]. iron (III) transport via diffusion (extracellular to periplasm), encoded by ALAOHMFO_04209 or ALAOHMFO_04947 or ALAOHMFO_00407 or ALAOHMFO_01207.
- magnesium(2+) [extracellular space] <-> magnesium(2+) [periplasm]. magnesium (Mg+2) transport via diffusion (extracellular to periplasm), encoded by ALAOHMFO_04209 or ALAOHMFO_04947 or ALAOHMFO_00407 or ALAOHMFO_01207.
- zinc(2+) [extracellular space] <-> zinc(2+) [periplasm]. zinc (Zn+2) transport via diffusion (extracellular to periplasm), encoded by ALAOHMFO_04209 or ALAOHMFO_04947 or ALAOHMFO_00407 or ALAOHMFO_01207.
- cadmium(2+) [extracellular space] <-> cadmium(2+) [periplasm]. cadmium (Cd+2) transport via diffusion (extracellular to periplasm), encoded by ALAOHMFO_04209 or ALAOHMFO_04947 or ALAOHMFO_00407 or ALAOHMFO_01207.
- carbon dioxide [extracellular space] <-> carbon dioxide [periplasm]. CO2 transport via diffusion (extracellular to periplasm), encoded by ALAOHMFO_04209 or ALAOHMFO_04947 or ALAOHMFO_00407 or ALAOHMFO_01207.
- (R)-carnitine [extracellular space] <-> (R)-carnitine [periplasm]. L-carnitine transport via diffusion (extracellular to periplasm), encoded by ALAOHMFO_04209 or ALAOHMFO_04947 or ALAOHMFO_00407 or ALAOHMFO_01207.
- cobalt(2+) [extracellular space] <-> cobalt(2+) [periplasm]. cobalt (Co+2) transport via diffusion (extracellular to periplasm), encoded by ALAOHMFO_04209 or ALAOHMFO_04947 or ALAOHMFO_00407 or ALAOHMFO_01207.
- 2'-deoxyinosine [extracellular space] <-> 2'-deoxyinosine [periplasm]. deoxyinosine transport via diffusion (extracellular to periplasm), encoded by ALAOHMFO_04209 or ALAOHMFO_04947 or ALAOHMFO_00407 or ALAOHMFO_01207.
- 2'-deoxyinosine 5'-phosphate(2-) [extracellular space] <-> 2'-deoxyinosine 5'-phosphate(2-) [periplasm]. dIMP transport via diffusion (extracellular to periplasm), encoded by ALAOHMFO_04209 or ALAOHMFO_04947 or ALAOHMFO_00407 or ALAOHMFO_01207.
- dimethyl sulfide [extracellular space] <-> dimethyl sulfide [periplasm]. Dimethyl sulfide transport via diffusion (extracellular to periplasm), encoded by ALAOHMFO_04209 or ALAOHMFO_04947 or ALAOHMFO_00407 or ALAOHMFO_01207.
- cytosine [extracellular space] <-> cytosine [periplasm]. cytosine transport via diffusion (extracellular to periplasm), encoded by ALAOHMFO_04209 or ALAOHMFO_04947 or ALAOHMFO_00407 or ALAOHMFO_01207.
- cyanate [extracellular space] <-> cyanate [periplasm]. Cyanate transport via diffusion (extracellular to periplasm), encoded by ALAOHMFO_01207 or ALAOHMFO_04209 or ALAOHMFO_04947 or ALAOHMFO_00407.
- mercury(2+) [extracellular space] <-> mercury(2+) [periplasm]. mercury (Hg+2) transport via diffusion (extracellular to periplasm), encoded by ALAOHMFO_04209 or ALAOHMFO_04947 or ALAOHMFO_00407 or ALAOHMFO_01207.
- xanthosine [extracellular space] <-> xanthosine [periplasm]. xanthosine transport via diffusion (extracellular to periplasm), encoded by ALAOHMFO_04209 or ALAOHMFO_04947 or ALAOHMFO_00407 or ALAOHMFO_01207.
- L-cysteine zwitterion [extracellular space] <-> L-cysteine zwitterion [periplasm]. L-cysteine transport via diffusion (extracellular to periplasm), encoded by ALAOHMFO_04209 or ALAOHMFO_04947 or ALAOHMFO_00407 or ALAOHMFO_01207.
- cytidine [extracellular space] <-> cytidine [periplasm]. cytidine transport via diffusion (extracellular to periplasm), encoded by ALAOHMFO_04209 or ALAOHMFO_04947 or ALAOHMFO_00407 or ALAOHMFO_01207.
- dihydroxyacetone [extracellular space] <-> dihydroxyacetone [periplasm]. Dihydroxyacetone transport via diffusion (extracellular to periplasm), encoded by ALAOHMFO_04209 or ALAOHMFO_04947 or ALAOHMFO_00407 or ALAOHMFO_01207.
- ethanol [extracellular space] <-> ethanol [periplasm]. ethanol transport via diffusion (extracellular to periplasm), encoded by ALAOHMFO_04209 or ALAOHMFO_04947 or ALAOHMFO_00407 or ALAOHMFO_01207.
- decanoate [extracellular space] <-> decanoate [periplasm]. Decanoate transport via diffusion (extracellular to periplasm), encoded by ALAOHMFO_04209 or ALAOHMFO_04947 or ALAOHMFO_00407 or ALAOHMFO_01207.
- acetoacetate [extracellular space] <-> acetoacetate [periplasm]. acetoacetate transport via diffusion (extracellular to periplasm), encoded by ALAOHMFO_04209 or ALAOHMFO_04947 or ALAOHMFO_00407 or ALAOHMFO_01207.
- 2'-deoxyguanosine [extracellular space] <-> 2'-deoxyguanosine [periplasm]. deoxyguanosine transport via diffusion (extracellular to periplasm), encoded by ALAOHMFO_04209 or ALAOHMFO_04947 or ALAOHMFO_00407 or ALAOHMFO_01207.
- hydrogen sulfide [extracellular space] <-> hydrogen sulfide [periplasm]. h2s transport via diffusion (extracellular to periplasm), encoded by ALAOHMFO_00407 or ALAOHMFO_01207 or ALAOHMFO_04209 or ALAOHMFO_04947.
- tyraminium [extracellular space] <-> tyraminium [periplasm]. tyramine transport via diffusion (extracellular to periplasm), encoded by ALAOHMFO_04209 or ALAOHMFO_04947 or ALAOHMFO_00407 or ALAOHMFO_01207.
- cytidine 5'-monophosphate(2-) [extracellular space] <-> cytidine 5'-monophosphate(2-) [periplasm]. CMP transport via diffusion (extracellular to periplasm), encoded by ALAOHMFO_04209 or ALAOHMFO_04947 or ALAOHMFO_00407 or ALAOHMFO_01207.
- dUMP(2-) [extracellular space] <-> dUMP(2-) [periplasm]. dUMP transport via diffusion (extracellular to periplasm), encoded by ALAOHMFO_04209 or ALAOHMFO_04947 or ALAOHMFO_00407 or ALAOHMFO_01207.
- 5'-xanthylate(2-) [extracellular space] <-> 5'-xanthylate(2-) [periplasm]. XMP transport via diffusion (extracellular to periplasm), encoded by ALAOHMFO_04209 or ALAOHMFO_04947 or ALAOHMFO_00407 or ALAOHMFO_01207.
- formaldehyde [extracellular space] <-> formaldehyde [periplasm]. formaldehyde transport via diffusion (extracellular to periplasm), encoded by ALAOHMFO_04209 or ALAOHMFO_04947 or ALAOHMFO_00407 or ALAOHMFO_01207.
- copper(2+) [extracellular space] <-> copper(2+) [periplasm]. copper (Cu+2) transport via diffusion (extracellular to periplasm), encoded by ALAOHMFO_00407 or ALAOHMFO_01207 or ALAOHMFO_04209 or ALAOHMFO_04947.
- chloride [extracellular space] <-> chloride [periplasm]. chloride (Cl-1) transport via diffusion (extracellular to periplasm), encoded by ALAOHMFO_04209 or ALAOHMFO_04947 or ALAOHMFO_00407 or ALAOHMFO_01207.
- D-cysteine zwitterion [extracellular space] <-> D-cysteine zwitterion [periplasm]. D-cysteine transport via diffusion (extracellular to periplasm), encoded by ALAOHMFO_04209 or ALAOHMFO_04947 or ALAOHMFO_00407 or ALAOHMFO_01207.
- guanosine 5'-monophosphate(2-) [extracellular space] <-> guanosine 5'-monophosphate(2-) [periplasm]. GMP transport via diffusion (extracellular to periplasm), encoded by ALAOHMFO_01207 or ALAOHMFO_04209 or ALAOHMFO_04947 or ALAOHMFO_00407.
- IMP(2-) [extracellular space] <-> IMP(2-) [periplasm]. IMP transport via diffusion (extracellular to periplasm), encoded by ALAOHMFO_04209 or ALAOHMFO_04947 or ALAOHMFO_00407 or ALAOHMFO_01207.
- 1-(sn-glycero-3-O-phosphonato)-1D-myo-inositol [extracellular space] <-> 1-(sn-glycero-3-O-phosphonato)-1D-myo-inositol [periplasm]. glycero-3-phospho-1-inositol transport via diffusion (extracellular to periplasm), encoded by ALAOHMFO_04209 or ALAOHMFO_04947 or ALAOHMFO_00407 or ALAOHMFO_01207.
- sn-glycero-3-phosphoglycerol(1-) [extracellular space] <-> sn-glycero-3-phosphoglycerol(1-) [periplasm]. glycerophoglycerol transport via diffusion (extracellular to periplasm), encoded by ALAOHMFO_04209 or ALAOHMFO_04947 or ALAOHMFO_00407 or ALAOHMFO_01207.
- glycerophosphatidylethanolamine [extracellular space] <-> glycerophosphatidylethanolamine [periplasm]. glycero-3-phosphoethanolamine transport via diffusion (extracellular to periplasm), encoded by ALAOHMFO_04947 or ALAOHMFO_00407 or ALAOHMFO_01207 or ALAOHMFO_04209.
- choline alfoscerate [extracellular space] <-> choline alfoscerate [periplasm]. glycero-3-phosphocholine transport via diffusion (extracellular to periplasm), encoded by ALAOHMFO_04209 or ALAOHMFO_04947 or ALAOHMFO_00407 or ALAOHMFO_01207.
- uridine 5'-monophosphate(2-) [extracellular space] <-> uridine 5'-monophosphate(2-) [periplasm]. UMP transport via diffusion (extracellular to periplasm), encoded by ALAOHMFO_04947 or ALAOHMFO_00407 or ALAOHMFO_01207 or ALAOHMFO_04209.
- D-glucopyranose 1-phosphate(2-) [extracellular space] <-> D-glucopyranose 1-phosphate(2-) [periplasm]. D-glucose 1-phosphate transport via diffusion, encoded by ALAOHMFO_04209 or ALAOHMFO_04947 or ALAOHMFO_00407 or ALAOHMFO_01207.
- shikimate [extracellular space] <-> shikimate [periplasm]. shikimate transport via diffusion (extracellular to periplasm), encoded by ALAOHMFO_04209 or ALAOHMFO_04947 or ALAOHMFO_00407 or ALAOHMFO_01207.
- manganese(2+) [extracellular space] <-> manganese(2+) [periplasm]. Manganese (Mn+2) transport via diffusion (extracellular to periplasm), encoded by ALAOHMFO_04209 or ALAOHMFO_04947 or ALAOHMFO_00407 or ALAOHMFO_01207.
- alpha-D-galactose 1-phosphate(2-) [extracellular space] <-> alpha-D-galactose 1-phosphate(2-) [periplasm]. D-galactose 1-phosphate transport via diffusion (extracellular to periplasm), encoded by ALAOHMFO_04209 or ALAOHMFO_04947 or ALAOHMFO_00407 or ALAOHMFO_01207.
- superoxide [extracellular space] <-> superoxide [periplasm]. superoxide anion transport via diffusion (extracellular to periplasm), encoded by ALAOHMFO_00407 or ALAOHMFO_01207 or ALAOHMFO_04209 or ALAOHMFO_04947.
- L-homoserine [extracellular space] <-> L-homoserine [periplasm]. L-homoserine transport via diffusion (extracellular to periplasm), encoded by ALAOHMFO_04209 or ALAOHMFO_04947 or ALAOHMFO_00407 or ALAOHMFO_01207.
- sulfur dioxide [extracellular space] <-> sulfur dioxide [periplasm]. SO2 transport via diffusion (extracellular to periplasm), encoded by ALAOHMFO_04209 or ALAOHMFO_04947 or ALAOHMFO_00407 or ALAOHMFO_01207.
- 2'-deoxyadenosine 5'-monophosphate(2-) [extracellular space] <-> 2'-deoxyadenosine 5'-monophosphate(2-) [periplasm]. dAMP transport via diffusion (extracellular to periplasm), encoded by ALAOHMFO_04209 or ALAOHMFO_04947 or ALAOHMFO_00407 or ALAOHMFO_01207.
- 2'-deoxycytosine 5'-monophosphate(2-) [extracellular space] <-> 2'-deoxycytosine 5'-monophosphate(2-) [periplasm]. dCMP transport via diffusion (extracellular to periplasm), encoded by ALAOHMFO_04209 or ALAOHMFO_04947 or ALAOHMFO_00407 or ALAOHMFO_01207.
- 2'-deoxyguanosine 5'-monophosphate(2-) [extracellular space] <-> 2'-deoxyguanosine 5'-monophosphate(2-) [periplasm]. dGMP transport via diffusion (extracellular to periplasm), encoded by ALAOHMFO_04209 or ALAOHMFO_04947 or ALAOHMFO_00407 or ALAOHMFO_01207.
- dTMP(2-) [extracellular space] <-> dTMP(2-) [periplasm]. dTMP transport via diffusion (extracellular to periplasm), encoded by ALAOHMFO_04209 or ALAOHMFO_04947 or ALAOHMFO_00407 or ALAOHMFO_01207.
- O-acetyl-L-serine [extracellular space] <-> O-acetyl-L-serine [periplasm]. O-Acetyl-L-serine transport via diffusion (extracellular to periplasm), encoded by ALAOHMFO_00407 or ALAOHMFO_01207 or ALAOHMFO_04209 or ALAOHMFO_04947.
- D-alanyl-D-alanine zwitterion [extracellular space] <-> D-alanyl-D-alanine zwitterion [periplasm]. D-alanyl-D-alanine (DalaDala) transport via diffusion (extracellular to periplasm), encoded by ALAOHMFO_04209 or ALAOHMFO_04947 or ALAOHMFO_00407 or ALAOHMFO_01207.
- (S)-malate(2-) [extracellular space] <-> (S)-malate(2-) [periplasm]. Malate transport via diffusion (extracellular to periplasm), encoded by ALAOHMFO_04209 or ALAOHMFO_04947 or ALAOHMFO_00407 or ALAOHMFO_01207.
- nitrate [extracellular space] <-> nitrate [periplasm]. nitrate transport via diffusion (extracellular to periplasm), encoded by ALAOHMFO_00407 or ALAOHMFO_04209 or ALAOHMFO_04947 or ALAOHMFO_01207.
- D-ribofuranose [extracellular space] <-> D-ribofuranose [periplasm]. ribose transport via diffusion (extracellular to periplasm), encoded by ALAOHMFO_04209 or ALAOHMFO_04947 or ALAOHMFO_00407 or ALAOHMFO_01207.
- thiamine(1+) [extracellular space] <-> thiamine(1+) [periplasm]. Thiamine transport via diffusion (extracellular to periplasm), encoded by ALAOHMFO_04209 or ALAOHMFO_04947 or ALAOHMFO_00407 or ALAOHMFO_01207.
- L-xylulose [extracellular space] <-> L-xylulose [periplasm]. L-xylulose transport via diffusion (extracellular to periplasm), encoded by ALAOHMFO_04209 or ALAOHMFO_04947 or ALAOHMFO_00407 or ALAOHMFO_01207.
- aldehydo-D-allose [extracellular space] <-> aldehydo-D-allose [periplasm]. Allose transport via diffusion (extracellular to periplasm), encoded by ALAOHMFO_04947 or ALAOHMFO_04209 or ALAOHMFO_00407 or ALAOHMFO_01207.
- 3,4-dihydroxyphenylacetaldehyde [extracellular space] <-> 3,4-dihydroxyphenylacetaldehyde [periplasm]. dihydroxyphenylacetaldehyde transport via diffusion (extracellular to periplasm), encoded by ALAOHMFO_04209 or ALAOHMFO_04947 or ALAOHMFO_00407 or ALAOHMFO_01207.
- L-proline [extracellular space] <-> L-proline [periplasm]. L-proline transport via diffusion (extracellular to periplasm), encoded by ALAOHMFO_00407 or ALAOHMFO_01207 or ALAOHMFO_04209 or ALAOHMFO_04947.
- guanosine [extracellular space] <-> guanosine [periplasm]. guanosine transport via diffusion (extracellular to periplasm), encoded by ALAOHMFO_04209 or ALAOHMFO_04947 or ALAOHMFO_00407 or ALAOHMFO_01207.
- D-glucitol [extracellular space] <-> D-glucitol [periplasm]. D-sorbitol transport via diffusion (extracellular to periplasm), encoded by ALAOHMFO_04209 or ALAOHMFO_04947 or ALAOHMFO_00407 or ALAOHMFO_01207.
- formate [extracellular space] <-> formate [periplasm]. formate transport via diffusion (extracellular to periplasm), encoded by ALAOHMFO_04209 or ALAOHMFO_04947 or ALAOHMFO_00407 or ALAOHMFO_01207.
- 2-oxoglutarate(2-) [extracellular space] <-> 2-oxoglutarate(2-) [periplasm]. alpha-ketoglutarate transport via diffusion (extracellular to periplasm), encoded by ALAOHMFO_04209 or ALAOHMFO_04947 or ALAOHMFO_00407 or ALAOHMFO_01207.
- 1-(5-hydroxy-2-oxo-2,3-dihydroimidazol-4-yl)urea [extracellular space] <-> 1-(5-hydroxy-2-oxo-2,3-dihydroimidazol-4-yl)urea [periplasm]. allantoin transport via diffusion (extracellular to periplasm), encoded by ALAOHMFO_04209 or ALAOHMFO_04947 or ALAOHMFO_00407 or ALAOHMFO_01207.
- L-asparagine [extracellular space] <-> L-asparagine [periplasm]. L-asparagine transport via diffusion (extracellular to periplasm), encoded by ALAOHMFO_04209 or ALAOHMFO_04947 or ALAOHMFO_00407 or ALAOHMFO_01207.
- propanal [extracellular space] <-> propanal [periplasm]. propanal transport via diffusion (extracellular to periplasm), encoded by ALAOHMFO_04209 or ALAOHMFO_04947 or ALAOHMFO_00407 or ALAOHMFO_01207.
- calcium(2+) [extracellular space] <-> calcium(2+) [periplasm]. calcium (Ca+2) transport via diffusion (extracellular to periplasm) (EC 3.6.3.8), encoded by ALAOHMFO_04209 or ALAOHMFO_04947 or ALAOHMFO_00407 or ALAOHMFO_01207.
- copper(1+) [extracellular space] <-> copper(1+) [periplasm]. copper (Cu+1) transport via diffusion (extracellular to periplasm), encoded by ALAOHMFO_04209 or ALAOHMFO_04947 or ALAOHMFO_00407 or ALAOHMFO_01207.
- (R)-propane-1,2-diol [extracellular space] <-> (R)-propane-1,2-diol [periplasm]. (R)-Propane-1,2-diol transport via diffusion (extracellular to periplasm), encoded by ALAOHMFO_04209 or ALAOHMFO_04947 or ALAOHMFO_00407 or ALAOHMFO_01207.
- L-prolinylglycine zwitterion [extracellular space] <-> L-prolinylglycine zwitterion [periplasm]. L-Prolinylglycine transport via diffusion (extracellular to periplasm), encoded by ALAOHMFO_04209 or ALAOHMFO_04947 or ALAOHMFO_00407 or ALAOHMFO_01207.
- beta-D-fructofuranose 6-phosphate(2-) [extracellular space] <-> beta-D-fructofuranose 6-phosphate(2-) [periplasm]. fructose 6-phosphate transport via diffusion (extracellular to periplasm), encoded by ALAOHMFO_04209 or ALAOHMFO_04947 or ALAOHMFO_00407 or ALAOHMFO_01207.
- alpha-D-glucosamine 6-phosphate(1-) [extracellular space] <-> alpha-D-glucosamine 6-phosphate(1-) [periplasm]. D-glucosamine 6-phosphate transport via diffusion (extracellular to periplasm), encoded by ALAOHMFO_04209 or ALAOHMFO_04947 or ALAOHMFO_00407 or ALAOHMFO_01207.
- L-cysteinylglycine zwitterion [extracellular space] <-> L-cysteinylglycine zwitterion [periplasm]. L-Cysteinylglycine transport via diffusion (extracellular to periplasm), encoded by ALAOHMFO_04209 or ALAOHMFO_04947 or ALAOHMFO_00407 or ALAOHMFO_01207.
- glutathione disulfide(2-) [extracellular space] <-> glutathione disulfide(2-) [periplasm]. glutathione (ox) transport via diffusion (extracellular to periplasm), encoded by ALAOHMFO_04209 or ALAOHMFO_04947 or ALAOHMFO_00407 or ALAOHMFO_01207.
- glutathionate(1-) [extracellular space] <-> glutathionate(1-) [periplasm]. glutathione transport via diffusion (extracellular to periplasm), encoded by ALAOHMFO_04209 or ALAOHMFO_04947 or ALAOHMFO_00407 or ALAOHMFO_01207.
- L-galactonate [extracellular space] <-> L-galactonate [periplasm]. L-galactonate transport via diffusion (extracellular to periplasm), encoded by ALAOHMFO_01207 or ALAOHMFO_00407 or ALAOHMFO_04947 or ALAOHMFO_04209.
- (R)-malate(2-) [extracellular space] <-> (R)-malate(2-) [periplasm]. D-Malate transport via diffusion (extracellular to periplasm), encoded by ALAOHMFO_00407 or ALAOHMFO_01207 or ALAOHMFO_04209 or ALAOHMFO_04947.
- orotate [extracellular space] <-> orotate [periplasm]. Orotate transport via diffusion (extracellular to periplasm), encoded by ALAOHMFO_00407 or ALAOHMFO_04947 or ALAOHMFO_01207 or ALAOHMFO_04209.
- 5-dehydro-D-gluconate [extracellular space] <-> 5-dehydro-D-gluconate [periplasm]. 5-Dehydro-D-gluconate transport via diffusion (extracellular to periplasm), encoded by ALAOHMFO_00407 or ALAOHMFO_04209 or ALAOHMFO_04947 or ALAOHMFO_01207.
- tungstate [extracellular space] <-> tungstate [periplasm]. tungstate transport via diffusion (extracellular to periplasm), encoded by ALAOHMFO_04947 or ALAOHMFO_01207 or ALAOHMFO_00407 or ALAOHMFO_04209.
- S-methyl-5-thio-D-ribofuranose [extracellular space] <-> S-methyl-5-thio-D-ribofuranose [periplasm]. 5-Methylthio-D-ribose transport via proton diffusion (extracellular to periplasm), encoded by ALAOHMFO_00407 or ALAOHMFO_04947 or ALAOHMFO_01207 or ALAOHMFO_04209.
- propionate [extracellular space] <-> propionate [periplasm]. propionate transport via diffusion, encoded by ALAOHMFO_04209 or ALAOHMFO_00407 or ALAOHMFO_04947 or ALAOHMFO_01207.
- psicosyllysine(1+) [extracellular space] <-> psicosyllysine(1+) [periplasm]. psicoselysine transporter via diffusion (extracellular), encoded by ALAOHMFO_04947 or ALAOHMFO_01207 or ALAOHMFO_00407 or ALAOHMFO_04209.
- thymine [extracellular space] <-> thymine [periplasm]. thymine transport via diffusion (extracellular to periplasm), encoded by ALAOHMFO_04209 or ALAOHMFO_00407 or ALAOHMFO_01207 or ALAOHMFO_04947.
- L-alanyl-D-glutamate(1-) [extracellular space] <-> L-alanyl-D-glutamate(1-) [periplasm]. L-alanyl-D-glutamate transport via diffusion (extracellular to periplasm), encoded by ALAOHMFO_01207 or ALAOHMFO_00407 or ALAOHMFO_04209 or ALAOHMFO_04947.
- 3-hydroxypropionate [extracellular space] <-> 3-hydroxypropionate [periplasm]. 3-hydroxypropionate transport via diffusion (extracellular to periplasm), encoded by ALAOHMFO_00407 or ALAOHMFO_04947 or ALAOHMFO_01207 or ALAOHMFO_04209.
- minocycline zwitterion [extracellular space] <-> minocycline zwitterion [periplasm]. Minocycline transport via diffusion (extracellular to periplasm), encoded by ALAOHMFO_00407 or ALAOHMFO_04209 or ALAOHMFO_04947 or ALAOHMFO_01207.
- doxorubicin [extracellular space] <-> doxorubicin [periplasm]. Doxorubicin transport via diffusion (extracellular to periplasm), encoded by ALAOHMFO_04947 or ALAOHMFO_01207 or ALAOHMFO_00407 or ALAOHMFO_04209.
- selenate [extracellular space] <-> selenate [periplasm]. selenate transport via diffusion (extracellular to periplasm), encoded by ALAOHMFO_00407 or ALAOHMFO_04947 or ALAOHMFO_01207 or ALAOHMFO_04209.
- methanol [extracellular space] <-> methanol [periplasm]. Methanol transport via diffusion (extracellular to periplasm), encoded by ALAOHMFO_04947 or ALAOHMFO_00407 or ALAOHMFO_01207 or ALAOHMFO_04209.
- tetracycline zwitterion [extracellular space] <-> tetracycline zwitterion [periplasm]. Tetracycline transport via diffusion (extracellular to periplasm), encoded by ALAOHMFO_04947 or ALAOHMFO_04209 or ALAOHMFO_00407 or ALAOHMFO_01207.
- chloramphenicol [extracellular space] <-> chloramphenicol [periplasm]. Chloramphenicol transport via diffusion (extracellular to periplasm), encoded by ALAOHMFO_01207 or ALAOHMFO_04947 or ALAOHMFO_00407 or ALAOHMFO_04209.
- L-alanyl-L-glutamate(1-) [extracellular space] <-> L-alanyl-L-glutamate(1-) [periplasm]. L-alanyl-L-glutamate transport via diffusion (extracellular to periplasm), encoded by ALAOHMFO_00407 or ALAOHMFO_04209 or ALAOHMFO_04947 or ALAOHMFO_01207.
- selenite(2-) [extracellular space] <-> selenite(2-) [periplasm]. selenite transport via diffusion (extracellular to periplasm), encoded by ALAOHMFO_00407 or ALAOHMFO_04947 or ALAOHMFO_01207 or ALAOHMFO_04209.
- D-tartrate(2-) [extracellular space] <-> D-tartrate(2-) [periplasm]. D-tartrate transport via diffusion (extracellular to periplasm), encoded by ALAOHMFO_00407 or ALAOHMFO_01207 or ALAOHMFO_04209 or ALAOHMFO_04947.
- biotinate [extracellular space] <-> biotinate [periplasm]. Biotin transport via diffusion (extracellular to periplasm), encoded by ALAOHMFO_01207 or ALAOHMFO_00407 or ALAOHMFO_04209 or ALAOHMFO_04947.
- hydroquinone O-beta-D-glucopyranoside [extracellular space] -> hydroquinone O-beta-D-glucopyranoside [periplasm]. arbutin transport via diffusion (extracellular to periplasm), encoded by ALAOHMFO_01207 or ALAOHMFO_04947 or ALAOHMFO_00407 or ALAOHMFO_04209.
- pyridoxal [extracellular space] <-> pyridoxal [periplasm]. pyridoxal transport via diffusion (extracellular), encoded by ALAOHMFO_01207 or ALAOHMFO_04947 or ALAOHMFO_00407 or ALAOHMFO_04209.
- pyridoxine [extracellular space] <-> pyridoxine [periplasm]. pyridoxine transport via diffusion (extracellular), encoded by ALAOHMFO_01207 or ALAOHMFO_04947 or ALAOHMFO_00407 or ALAOHMFO_04209.
- D-xylonate [extracellular space] <-> D-xylonate [periplasm]. D-xylonate transport via diffusion (extracellular), encoded by ALAOHMFO_00407 or ALAOHMFO_04947 or ALAOHMFO_01207.
- pyridoxaminium(1+) [extracellular space] <-> pyridoxaminium(1+) [periplasm]. pyridoxamine transport via diffusion (extracellular), encoded by ALAOHMFO_01207 or ALAOHMFO_04947 or ALAOHMFO_00407 or ALAOHMFO_04209.
- pseudouridine [extracellular space] <-> pseudouridine [periplasm]. Pseudouridine transport via diffusion (extracellular to periplasm), encoded by ALAOHMFO_04947 or ALAOHMFO_00407 or ALAOHMFO_01207 or ALAOHMFO_04209.
- N,N'-diacetylchitobiose [extracellular space] <-> N,N'-diacetylchitobiose [periplasm]. chitobiose transport via diffusion (extracellular to periplasm), encoded by ALAOHMFO_01207 or ALAOHMFO_04947 or ALAOHMFO_00407 or ALAOHMFO_04209 or ALAOHMFO_04694.
- (S)-carnitine [extracellular space] <-> (S)-carnitine [periplasm]. D-carnitine transport via diffusion (extracellular to periplasm), encoded by ALAOHMFO_00407 or ALAOHMFO_01207 or ALAOHMFO_04209 or ALAOHMFO_04947.
- cellobiose [extracellular space] <-> cellobiose [periplasm]. Cellobiose transport via diffusion (extracellular to periplasm), encoded by ALAOHMFO_04209 or ALAOHMFO_00407 or ALAOHMFO_04947 or ALAOHMFO_01207.
- 7H-purine-2,6,8-triol [extracellular space] <-> 7H-purine-2,6,8-triol [periplasm]. uric acid transport, encoded by ALAOHMFO_01207 or ALAOHMFO_04209 or ALAOHMFO_04947 or ALAOHMFO_00407.
- fluoride [periplasm] <-> fluoride [extracellular space]. Fluoride transport via diffusion, encoded by ALAOHMFO_04209 or ALAOHMFO_04947 or ALAOHMFO_01207 or ALAOHMFO_00407.
- L-cystine [extracellular space] <-> L-cystine [periplasm]. L cystine transport via diffusion extracellular to periplasm, encoded by ALAOHMFO_04947 or ALAOHMFO_04209 or ALAOHMFO_00407 or ALAOHMFO_01207.
- (-)-quinic acid [extracellular space] <-> (-)-quinic acid [periplasm]. Quinate transport via diffusion (extracellular to periplasm), encoded by ALAOHMFO_01207 or ALAOHMFO_00407 or ALAOHMFO_04209 or ALAOHMFO_04947.